AGORA 1.03 Yersinia rohdei ATCC 43380: Pyrimidine catabolism
Organism: Yersinia rohdei ATCC 43380
15 reactions and 12 genes.

1. Cytosine Deaminase (CSND), EC 3.5.4.1
   cytosine + Water + proton → Ammonium + uracil  (cytosol)
   Genes: g.2092.peg.689

2. Pyrimidine-Nucleoside Phosphorylase (Uracil) (PYNP2r), EC 2.4.2.2, 2.4.2.3
   hydrogenphosphate + Uridine ⇌ alpha-D-Ribose 1-phosphate + uracil  (cytosol)
   Genes: g.2092.peg.458

3. dCTP aminohydrolase (dUMP-forming) (DCTPAH)
   dCTP + 2 Water → dUMP + Ammonium + Diphosphate  (cytosol)
   Genes: g.2092.peg.3656

4. 5-Nucleotidase (dUMP) (NTD1), EC 3.1.3.5, 3.1.3.89
   dUMP + Water → Deoxyuridine + hydrogenphosphate  (cytosol)
   Genes: (g.2092.peg.36 or g.2092.peg.2199) or g.2092.peg.633

5. Dihydropyrimidinase (5, 6-Dihydrouracil) (DHPM1), EC 3.5.2.2
   5,6-dihydrouracil + Water → N-carbamoyl-beta-alaninate + proton  (cytosol)
   Genes: g.2092.peg.1862 or g.2092.peg.2969

6. Dihydropyrimidinase (Dihydrothymine) (DHPM2), EC 3.5.2.2
   5,6-dihydrothymine + Water → 3-Ureidoisobutyrate + proton  (cytosol)
   Genes: g.2092.peg.1862 or g.2092.peg.2969

7. DUTP Diphosphatase (DUTPDP), EC 3.6.1.-, 3.6.1.23, 3.6.1.9
   dUTP + Water → dUMP + proton + Diphosphate  (cytosol)
   Genes: g.2092.peg.53 or g.2092.peg.658

8. 5-Methylcytosine aminohydrolase (MCSNAH1r)
   5-Methylcytosine + Water + proton → Ammonium + Thymine  (cytosol)
   Genes: g.2092.peg.689

9. Thymidine Phosphorylase (TMDPP), EC 2.4.2.2, 2.4.2.4
   hydrogenphosphate + Thymidine ⇌ 2-Deoxy-D-ribose 1-phosphate + Thymine  (cytosol)
   Genes: g.2092.peg.2615

10. 5-Nucleotidase (UMP) (NTD2), EC 3.1.3.5
   Water + UMP → hydrogenphosphate + Uridine  (cytosol)
   Genes: g.2092.peg.36 or g.2092.peg.2199

11. 5-Nucleotidase (dCMP) (NTD3), EC 3.1.3.5, 3.1.3.89
   dCMP + Water → Deoxycytidine + hydrogenphosphate  (cytosol)
   Genes: g.2092.peg.36 or g.2092.peg.2199

12. Deoxycytidine Deaminase (DCYTD), EC 3.5.4.5
   Deoxycytidine + Water + proton → Deoxyuridine + Ammonium  (cytosol)
   Genes: g.2092.peg.3656 or g.2092.peg.291

13. 5-Nucleotidase (CMP) (NTD4), EC 3.1.3.5, 3.1.3.91
   CMP + Water → Cytidine + hydrogenphosphate  (cytosol)
   Genes: g.2092.peg.36 or g.2092.peg.2199

14. Cytidine Deaminase (CYTD), EC 3.5.4.5
   Cytidine + Water + proton → Ammonium + Uridine  (cytosol)
   Genes: g.2092.peg.3656 or g.2092.peg.291

15. 5-Nucleotidase (dTMP) (NTD5), EC 3.1.3.35, 3.1.3.5, 3.1.3.89
   dTMP + Water → hydrogenphosphate + Thymidine  (cytosol)
   Genes: g.2092.peg.36 or g.2092.peg.2199